Path2Models BMID000000140400: Pantothenate and CoA biosynthesis
Organism: Eubacterium limosum (strain KIST612)
22 reactions and 40 genes.
The model assigns no subsystems; reactions are grouped by the KEGG pathway of their KEGG reaction, so a group may be only a fragment of its pathway. Arrows are two-way because the pipeline did not curate directions.

- H(+) + 2 pyruvate <-> CO(2) + 2-acetyllactate in the intracellular. pyruvate:pyruvate acetaldehydetransferase (decarboxylating) (EC 2.2.1.6, 4.1.3.18), encoded by ELI_2733 or ELI_2786 or ELI_3310 or ELI_3311 or MetaCyc_GH0C_2729_MONOMER or MetaCyc_GH0C_2782_MONOMER or MetaCyc_GH0C_3375_MONOMER or MetaCyc_GH0C_3376_MONOMER. KEGG R00006, R00226.
- H(+) + 2-acetyllactate + NADPH <-> NADP(+) + 2,3-dihydroxy-3-methylbutanoate in the intracellular. 2,3-Dihydroxy-3-methylbutanoate:NADP+ oxidoreductase (isomerizing) (EC 1.1.1.86), encoded by ELI_2739 or MetaCyc_GH0C_2735_MONOMER. KEGG R03051, R04439.
- 2,3-dihydroxy-3-methylbutanoate <-> H2O + 3-methyl-2-oxobutanoate in the intracellular. 2,3-Dihydroxy-3-methylbutanoate hydro-lyase (EC 4.2.1.9), encoded by ELI_2734 or MetaCyc_GH0C_2730_MONOMER. KEGG R01209, R04441.
- 3-methyl-2-oxobutanoate + L-glutamate <-> L-valine zwitterion + 2-oxoglutarate in the intracellular. L-Valine:2-oxoglutarate aminotransferase (EC 2.6.1.42, 2.6.1.6), encoded by ELI_0178 or ELI_1801 or ELI_1112 or ELI_3459 or MetaCyc_GH0C_178_MONOMER or MetaCyc_GH0C_1092_MONOMER or MetaCyc_GH0C_1798_MONOMER. KEGG R01214.
- (6R)-5,10-methylenetetrahydrofolate + H2O + 3-methyl-2-oxobutanoate <-> (6S)-5,6,7,8-tetrahydrofolate + 2-dehydropantoate in the intracellular. 5,10-Methylenetetrahydrofolate:3-methyl-2-oxobutanoate hydroxymethyltransferase (EC 2.1.2.11), encoded by ELI_3683 or MetaCyc_GH0C_3746_MONOMER. KEGG R01226.
- H(+) + NADPH + 2-dehydropantoate <-> NADP(+) + (R)-pantoate in the intracellular. (R)-Pantoate:NADP+ 2-oxidoreductase (EC 1.1.1.169), encoded by ELI_2285 or MetaCyc_GH0C_2960_MONOMER or MetaCyc_GH0C_2961_MONOMER. KEGG R02472.
- H(+) + uracil + NADPH <-> NADP(+) + 5,6-dihydrouracil in the intracellular. 5,6-Dihydrouracil:NADP+ oxidoreductase (EC 1.3.1.1, 1.3.1.2), no gene assigned. KEGG R00978.
- H2O + 5,6-dihydrouracil <-> H(+) + N-carbamoyl-beta-alaninate in the intracellular. 5,6-Dihydrouracil amidohydrolase (EC 3.5.2.2), encoded by ELI_2449 or MetaCyc_GH0C_4332_MONOMER. KEGG R02269.
- 2 H(+) + H2O + N-carbamoyl-beta-alaninate <-> CO(2) + beta-alanine zwitterion + NH4(+) in the intracellular. N-Carbamoyl-beta-alanine amidohydrolase (EC 3.5.1.6), encoded by MetaCyc_GH0C_2138_MONOMER. KEGG R00905.
- H(+) + L-aspartate(1-) <-> CO(2) + beta-alanine zwitterion in the intracellular. L-aspartate 1-carboxy-lyase (beta-alanine-forming) (EC 4.1.1.11, 4.1.1.15), encoded by ELI_0972. KEGG R00489.
- H(+) + diphosphate(3-) + AMP + (R)-pantothenate <-> beta-alanine zwitterion + ATP + (R)-pantoate in the intracellular. (R)-Pantoate:beta-alanine ligase (AMP-forming) (EC 6.3.2.1), encoded by MetaCyc_GH0C_2504_MONOMER. KEGG R02473.
- H(+) + N-[(R)-4-phosphonatopantothenoyl]-L-cysteinate <-> CO(2) + D-pantetheine 4'-phosphate in the intracellular. N-[(R)-4'-Phosphopantothenoyl]-L-cysteine carboxy-lyase (EC 4.1.1.36), encoded by ELI_2256 or MetaCyc_GH0C_2252_MONOMER. KEGG R03269.
- H(+) + D-pantetheine 4'-phosphate + ADP <-> pantetheine + ATP in the intracellular. ATP:pantothenate 4'-phosphotransferase (EC 2.7.1.33, 2.7.1.34), encoded by ELI_3779. KEGG R02971.
- H(+) + ATP + D-pantetheine 4'-phosphate <-> diphosphate(3-) + 3'-dephospho-CoA(2-) in the intracellular. ATP:pantetheine-4'-phosphate adenylyltransferase (EC 2.7.7.3), encoded by ELI_3315 or MetaCyc_GH0C_3380_MONOMER. KEGG R03035.
- H(+) + CoA + ADP <-> ATP + 3'-dephospho-CoA(2-) in the intracellular. ATP:dephospho-CoA 3'-phosphotransferase (EC 2.7.1.24), encoded by ELI_0934 or MetaCyc_GH0C_932_MONOMER. KEGG R00130.
- H2O + 3'-dephospho-CoA(2-) <-> 2 H(+) + AMP + D-pantetheine 4'-phosphate in the intracellular. Dephospho-CoA nucleotidohydrolase (EC 3.6.1.9), encoded by ELI_3315. KEGG R03036.
- H2O + holo-[acyl-carrier protein] <-> apo-[acyl-carrier protein] + D-pantetheine 4'-phosphate in the intracellular. [Acyl-carrier-protein] 4'-pantetheine-phosphohydrolase (EC 3.1.4.14), no gene assigned. KEGG R01623.
- CoA + apo-[acyl-carrier protein] <-> adenosine 3',5'-bisphosphate + holo-[acyl-carrier protein] in the intracellular. CoA:apo-[acyl-carrier-protein] pantetheinephosphotransferase (EC 2.7.8.-, 2.7.8.7), encoded by ELI_0349 or ELI_3399 or MetaCyc_GH0C_3464_MONOMER. KEGG R01625.
- H(+) + diphosphate(3-) + AMP + N-[(R)-4-phosphonatopantothenoyl]-L-cysteinate <-> ATP + (R)-4'-phosphopantothenate + L-cysteine zwitterion in the intracellular. (R)-4'-Phosphopantothenate:L-cysteine ligase (EC 6.3.2.5), encoded by ELI_2256. KEGG R04230.
- (R)-4'-phosphopantothenate + L-cysteine zwitterion + CTP(3-) <-> H(+) + diphosphate(3-) + CMP + N-[(R)-4-phosphonatopantothenoyl]-L-cysteinate in the intracellular. (R)-4'-Phosphopantothenate:L-cysteine ligase (EC 6.3.2.5), encoded by ELI_2256 or MetaCyc_GH0C_2252_MONOMER. KEGG R04231.
- H(+) + N-[(R)-4-phosphonatopantothenoyl]-L-cysteinate + ADP <-> ATP + N-[(R)-pantothenoyl]-L-cysteinate in the intracellular. ATP:pantothenate 4'-phosphotransferase (EC 2.7.1.33), encoded by ELI_3779. KEGG R04391.
- H(+) + (R)-4'-phosphopantothenate + ADP <-> ATP + (R)-pantothenate in the intracellular. ATP:pantothenate 4'-phosphotransferase (EC 2.7.1.33), encoded by ELI_3779 or MetaCyc_GH0C_3842_MONOMER. KEGG R03018.

Genes: ELI_2449, MetaCyc_GH0C_4332_MONOMER, ELI_0178, ELI_1801, ELI_1112, ELI_3459, MetaCyc_GH0C_178_MONOMER, MetaCyc_GH0C_1092_MONOMER, MetaCyc_GH0C_1798_MONOMER, ELI_2734, MetaCyc_GH0C_2730_MONOMER, ELI_2733, ELI_2786, ELI_3310, ELI_3311, MetaCyc_GH0C_2729_MONOMER, MetaCyc_GH0C_2782_MONOMER, MetaCyc_GH0C_3375_MONOMER, MetaCyc_GH0C_3376_MONOMER, ELI_0972, ELI_0934, MetaCyc_GH0C_932_MONOMER, ELI_3779, ELI_2256, MetaCyc_GH0C_2252_MONOMER, MetaCyc_GH0C_3842_MONOMER, ELI_2285, MetaCyc_GH0C_2960_MONOMER, MetaCyc_GH0C_2961_MONOMER, ELI_3683, MetaCyc_GH0C_3746_MONOMER, ELI_2739, MetaCyc_GH0C_2735_MONOMER, ELI_3315, MetaCyc_GH0C_3380_MONOMER, ELI_0349, ELI_3399, MetaCyc_GH0C_3464_MONOMER, MetaCyc_GH0C_2504_MONOMER, MetaCyc_GH0C_2138_MONOMER